One subsystem of AGORA2 Escherichia coli P0302308 1, a genome-scale metabolic model of Escherichia coli P0302308 1, version 2.01: 12 reactions and 16 genes.

- (S)-propane-1,2-diol → H2O + Propanal in the cytosol. S Propane 1 2 diol dehydratase (EC 4.2.1.28), encoded by ECP03023081_RS14470 or ECP03023081_RS14480 or ECP03023081_RS14475.
- Acetoacetate + ATP + CoA → Acetoacetyl-CoA + AMP + Diphosphate in the cytosol. Acetoacetyl Coenzyme A:Acetate Coa-Transferase (EC 6.2.1.16), encoded by unknown gene and ECP03023081_RS13470.
- Succinyl-CoA ⇌ (R)-methylmalonyl-CoA(5-) in the cytosol. Methylmalonyl-CoA mutase (EC 5.4.99.2), encoded by ECP03023081_RS19330.
- 2-Oxobutanoate + CoA → Formate + Propanoyl-CoA in the cytosol. 2-Oxobutanoate formate lyase (EC 2.3.1.54), encoded by (ECP03023081_RS24765 or ECP03023081_RS08315 or ECP03023081_RS20475) or ECP03023081_RS20475.
- H2O + Oxaloacetate + Propanoyl-CoA → 2-methylcitrate(3-) + CoA + H+ in the cytosol. 2-Methylcitrate Synthase (EC 2.3.3.5), encoded by ECP03023081_RS04630.
- 2-methylcitrate(3-) → (Z)-but-2-ene-1,2,3-tricarboxylate + H2O in the cytosol. 2-methylcitrate dehydratase (EC 4.2.1.79), encoded by ECP03023081_RS04635.
- (Z)-but-2-ene-1,2,3-tricarboxylate + H2O → (2S,3R)-3-hydroxybutane-1,2,3-tricarboxylate in the cytosol. 2-methylisocitrate dehydratase (EC 4.2.1.99), no gene assigned.
- (2S,3R)-3-hydroxybutane-1,2,3-tricarboxylate ⇌ Pyruvate + Succinate in the cytosol. methylisocitrate lyase (EC 4.1.3.30), encoded by ECP03023081_RS04625.
- phosphate + Propanoyl-CoA → CoA + Propanoyl phosphate in the cytosol. Phosphate acetyltransferase (EC 2.3.1.8), encoded by ECP03023081_RS15970.
- ADP + Propanoyl phosphate ⇌ ATP + Propionate in the cytosol. Propionate kinase (EC 2.7.2.1), encoded by (ECP03023081_RS15965 or ECP03023081_RS20480) or ECP03023081_RS20480.
- ATP + CoA + Propionate → ADP + phosphate + Propanoyl-CoA in the cytosol. Acetate Coenzyme A Ligase (ADP-Forming) (EC 6.2.1.13), encoded by ECP03023081_RS25410 and ECP03023081_RS04640.
- ATP + CoA + Propionate → AMP + Propanoyl-CoA + Diphosphate in the cytosol. Acetyl Coenzyme A Synthase (Propionate) (EC 6.2.1.17), encoded by ECP03023081_RS04640.

Genes: ECP03023081_RS14470, ECP03023081_RS14480, ECP03023081_RS14475, ECP03023081_RS13470, ECP03023081_RS25410, ECP03023081_RS04640, ECP03023081_RS04635, ECP03023081_RS04625, ECP03023081_RS04630, ECP03023081_RS19330, ECP03023081_RS24765, ECP03023081_RS08315, ECP03023081_RS20475, ECP03023081_RS15965, ECP03023081_RS20480, ECP03023081_RS15970

Subsystem: Propanoate metabolism